Terpenoid backbone biosynthesis in Fusobacterium sp. clos 1 1 (metagenomic species pangenome msp_0956)
Subsystem of Gut microbiome atlas model msp_0956, a genome-scale metabolic model of Fusobacterium sp. clos 1 1 (metagenomic species pangenome msp_0956). It holds 17 reactions.
The model file names no subsystems; reactions are grouped by the subsystem or pathway that their identifiers have in BiGG, VMH, KEGG or MetaCyc, so a group may be only a fragment of its pathway.

reaction | equation | compartment | EC | gene rule | PMID
(R)-Mevalonate:NAD+ oxidoreductase (CoA-acetylating) | 2 NAD + CoA + Mevalonic acid <-> 2 NADH + 2 H+ + HMG-CoA | cytosol | 1.1.1.88 | - | -
ATP:(R)-5-phosphomevalonate phosphotransferase | ATP + 5-phosphomevalonate <-> ADP + 5-diphosphomevalonate | cytosol | 2.7.4.2 | - | -
ATP:(R)-5-diphosphomevalonate carboxy-lyase (dehydrating) | ATP + 5-diphosphomevalonate -> ADP + Phosphate + CO2 + Isopentenyldiphosphate | cytosol | 4.1.1.33 | - | -
Isopentenyl-diphosphate delta3-delta2-isomerase | Isopentenyldiphosphate <-> DMAPP | cytosol | 5.3.3.2 | - | -
Dimethylallyl-diphosphate:isopentenyl-diphosphate | Isopentenyldiphosphate + DMAPP -> PPi + Geranyldiphosphate | cytosol | 2.5.1.1, 2.5.1.10, 2.5.1.29 | - | -
Geranyl-diphosphate:isopentenyl-diphosphate geranyltrans-transferase | Isopentenyldiphosphate + Geranyldiphosphate -> PPi + Farnesyldiphosphate | cytosol | 2.5.1.1, 2.5.1.10, 2.5.1.29 | - | -
trans,trans-Farnesyl-diphosphate:isopentenyl-diphosphate | Isopentenyldiphosphate + Farnesyldiphosphate -> PPi + Geranylgeranyl diphosphate | cytosol | 2.5.1.29 | - | -
rxn01487 | 3 NADPH + 3 H+ + Geranylgeranyl diphosphate -> 3 NADP + Phytyl diphosphate | cytosol | 1.3.1.83 | - | -
decaprenyl synthase | 7 Isopentenyldiphosphate + Farnesyldiphosphate -> 7 PPi + all trans Decaprenyl diphosphate | cytosol | 2.5.1.91 | - | -
di-trans,poly-cis-Decaprenyl-diphosphate:isopentenyl-diphosphate | 7 Isopentenyldiphosphate + trans,trans,cis-Geranylgeranyl diphosphate -> 7 PPi + Bactoprenyl diphosphate | cytosol | 2.5.1.31 | - | -
CTP: 2-C-Methyl-D-erythritol 4-phosphate cytidylyltransferase | CTP + 2-C-methyl-D-erythritol4-phosphate <-> PPi + 4--cytidine5-diphospho-2-C-methyl-D-erythritol | cytosol | 2.7.7.60 | - | -
ATP: 4-(Cytidine 5'-diphospho)-2-C-methyl-D-erythritol | ATP + 4--cytidine5-diphospho-2-C-methyl-D-erythritol <-> ADP + 2-phospho-4--cytidine5-diphospho-2-C-methyl-D-erythritol | cytosol | 2.7.1.148 | - | -
2-Phospho-4-(cytidine 5'-diphospho)-2-C-methyl-D-erythritol | CMP + 2-C-methyl-D-erythritol2-4-cyclodiphosphate -> 2-phospho-4--cytidine5-diphospho-2-C-methyl-D-erythritol | cytosol | 4.6.1.12 | - | -
1-Deoxy-D-xylulose-5-phosphate isomeroreductase | NADP + 2-C-methyl-D-erythritol4-phosphate <-> NADPH + H+ + 1-deoxy-D-xylulose5-phosphate | cytosol | 1.1.1.267 | - | -
(E)-4-hydroxy-3-methylbut-2-en-1-yl-diphosphate:oxidized ferredoxinoxidoreductase (hydrating) | 2-C-methyl-D-erythritol2-4-cyclodiphosphate + 2 Reducedferredoxin <-> H2O + 1-Hydroxy-2-methyl-2-butenyl 4-diphosphate + 2 Oxidizedferredoxin | cytosol | 1.17.7.1 | - | -
isopentenyl-diphosphate:NAD(P)+ oxidoreductase | NADPH + H+ + 1-Hydroxy-2-methyl-2-butenyl 4-diphosphate -> H2O + NADP + Isopentenyldiphosphate | cytosol | 1.17.1.2 | - | -
1-hydroxy-2-methyl-2-(E)-butenyl 4-diphosphate reductase (dmpp) | NADH + H+ + 1-Hydroxy-2-methyl-2-butenyl 4-diphosphate -> H2O + NAD + DMAPP | cytosol | 1.17.1.2 | - | -